Path2Models BMID000000142086: genome-scale metabolic model of Micavibrio aeruginosavorus EPB
Generated automatically from KEGG and MetaCyc with the SuBliMinaL Toolbox for the Path2Models project (PMID 24180668). The file also holds 779 placeholder transport steps without genes, one for each metabolite, which are not listed.

The model has 701 reactions, 1500 metabolites and 365 genes. Metabolites by compartment: intracellular 734, extracellular 733, biomass 33.
The model assigns no subsystems; reactions are grouped by the KEGG pathway of their KEGG reaction, so a group may be only a fragment of its pathway. Arrows are two-way because the pipeline did not curate directions.

Subsystems (reactions, genes):
- Purine metabolism: 59, 41
- Pyrimidine metabolism: 47, 42
- Fatty acid biosynthesis: 43, 14
- Glycolysis / Gluconeogenesis: 31, 26
- Pyruvate metabolism: 27, 29
- Citrate cycle (TCA cycle): 25, 22
- Valine, leucine and isoleucine degradation: 25, 20
- Fatty acid degradation: 25, 7
- Carbon fixation pathways in prokaryotes: 24, 34
- Alanine, aspartate and glutamate metabolism: 23, 16
- Arginine and proline metabolism: 22, 11
- Aminoacyl-tRNA biosynthesis: 22, 25
- Amino sugar and nucleotide sugar metabolism: 21, 19
- Methane metabolism: 20, 24
- Carbon fixation in photosynthetic organisms: 20, 15
- Glycine, serine and threonine metabolism: 20, 22
- Fatty acid elongation: 20, 7
- Phenylalanine, tyrosine and tryptophan biosynthesis: 20, 11
- Glyoxylate and dicarboxylate metabolism: 18, 14
- Reactions with no subsystem: 17, 26
- Butanoate metabolism: 17, 22
- Valine, leucine and isoleucine biosynthesis: 17, 7
- Propanoate metabolism: 16, 14
- One carbon pool by folate: 16, 8
- Cysteine and methionine metabolism: 16, 12
- Pentose phosphate pathway: 15, 11
- Terpenoid backbone biosynthesis: 15, 11
- Porphyrin and chlorophyll metabolism: 15, 15
- Ubiquinone and other terpenoid-quinone biosynthesis: 14, 7
- Lysine biosynthesis: 14, 13
- Peptidoglycan biosynthesis: 14, 11
- Glycerophospholipid metabolism: 14, 13
- Starch and sucrose metabolism: 13, 8
- Lipopolysaccharide biosynthesis: 13, 11
- Folate biosynthesis: 11, 4
- Fructose and mannose metabolism: 10, 8
- Tryptophan metabolism: 10, 9
- Nitrogen metabolism: 10, 11
- Phenylalanine metabolism: 10, 7
- Nicotinate and nicotinamide metabolism: 10, 9
- Biotin metabolism: 10, 7
- Galactose metabolism: 9, 6
- Lysine degradation: 8, 9
- Tyrosine metabolism: 8, 5
- Cyanoamino acid metabolism: 8, 5
- Sulfur metabolism: 7, 7
- Geraniol degradation: 7, 3
- Vitamin B6 metabolism: 7, 3
- Inositol phosphate metabolism: 6, 3
- Biosynthesis of unsaturated fatty acids: 6, 8
- Pantothenate and CoA biosynthesis: 6, 6
- Glutathione metabolism: 6, 8
- Chlorocyclohexane and chlorobenzene degradation: 6, 1
- Selenocompound metabolism: 6, 7
- D-Glutamine and D-glutamate metabolism: 5, 7
- C5-Branched dibasic acid metabolism: 5, 6
- beta-Alanine metabolism: 5, 3
- Benzoate degradation: 4, 5
- Glycerolipid metabolism: 4, 5
- Phenylpropanoid biosynthesis: 4, 2
- Synthesis and degradation of ketone bodies: 3, 4
- Glucosinolate biosynthesis: 3, 2
- Tropane, piperidine and pyridine alkaloid biosynthesis: 3, 2
- D-Arginine and D-ornithine metabolism: 3, 1
- D-Alanine metabolism: 3, 3
- Streptomycin biosynthesis: 3, 3
- Toluene degradation: 3, 2
- Riboflavin metabolism: 3, 1
- Carotenoid biosynthesis: 3, 1
- Pentose and glucuronate interconversions: 2, 2
- Taurine and hypotaurine metabolism: 2, 4
- Styrene degradation: 2, 2
- Isoquinoline alkaloid biosynthesis: 2, 1
- Fluorobenzoate degradation: 2, 1
- Phosphonate and phosphinate metabolism: 2, 2
- Arachidonic acid metabolism: 2, 1
- Lipoic acid metabolism: 2, 1
- Limonene and pinene degradation: 2, 1
- Sphingolipid metabolism: 2, 1
- Aminobenzoate degradation: 1, 1
- Novobiocin biosynthesis: 1, 1
- Caprolactam degradation: 1, 1
- Dioxin degradation: 1, 1
- Butirosin and neomycin biosynthesis: 1, 1
- Polyketide sugar unit biosynthesis: 1, 1
- Biosynthesis of vancomycin group antibiotics: 1, 1
- Tetracycline biosynthesis: 1, 4
- Aflatoxin biosynthesis: 1, 4
- Thiamine metabolism: 1, 1
- Zeatin biosynthesis: 1, 1
- Xylene degradation: 1, 1
- Biosynthesis of siderophore group nonribosomal peptides: 1, 1
- Biosynthesis of ansamycins: 1, 1

Biomass reaction BIOMASS_REACTION: glycine + L-tyrosine zwitterion + L-aspartate(1-) + L-lysinium(1+) + L-threonine zwitterion + L-isoleucine zwitterion + L-leucine zwitterion + L-valine zwitterion + L-argininium(1+) + L-asparagine zwitterion + glutamate(1-) + L-glutamine zwitterion + L-proline + L-histidine zwitterion + L-alanine zwitterion + L-serine + L-cysteine zwitterion + L-methionine zwitterion + L-phenylalanine + L-tryptophan zwitterion + AMP + GMP(3-) + CMP + UMP(2-) + dAMP + dGMP(2-) + dCMP(2-) + dTMP + glycogen + ATP => ADP + phosphate + biomass